acIB-AMD-7 (joshamilton/Hamilton_acI_2017): Lysine biosynthesis
Organism: an organism or community that the file does not name
3 reactions and 4 genes.
The model file names no subsystems; reactions are grouped by the subsystem or pathway that their identifiers have in BiGG, VMH, KEGG or MetaCyc, so a group may be only a fragment of its pathway.

1. LL-2,6-Diaminoheptanedioate 2-epimerase (rxn01974_c), EC 5.1.1.7
   LL-2,6-Diaminopimelate <-> meso-2,6-Diaminopimelate  (cytosol)
   Genes: acIB-AMD-7_CDS_1150

2. meso-2,6-Diaminoheptanedioate carboxy-lyase (rxn00313_c), EC 4.1.1.20
   meso-2,6-Diaminopimelate -> L-Lysine  (cytosol)
   Genes: acIB-AMD-7_CDS_1976 or acIB-AMD-7_CDS_1802

3. Succinyl-CoA:2,3,4,5-tetrahydropyridine-2,6-dicarboxylate (rxn03031_c), EC 2.3.1.117
   N-Succinyl-L-2-amino-6-oxopimelate -> Succinyl-CoA + tetrahydrodipicolinate  (cytosol)
   Genes: acIB-AMD-7_CDS_1623

Genes: acIB-AMD-7_CDS_1150, acIB-AMD-7_CDS_1976, acIB-AMD-7_CDS_1802, acIB-AMD-7_CDS_1623